AGORA2 Escherichia coli KTE214: Vitamin B2 metabolism
Organism: Escherichia coli KTE214
16 reactions and 23 genes.

reaction | equation | compartment | EC | gene rule | PMID
DB4PS: 3,4-Dihydroxy-2-butanone-4-phosphate synthase | D-ribulose 5-phosphate(2-) -> 3,4-dihydroxy-2-butanone 4-phosphate + Formate + H+ | cytosol | 4.1.99.12 | 1181760.3.4524_6.peg | -
RBFSa: riboflavin synthase | 4-(1-D-Ribitylamino)-5-aminouracil + 3,4-dihydroxy-2-butanone 4-phosphate -> 6,7-Dimethyl-8-(1-D-ribityl)lumazine + 2 H2O + phosphate | cytosol | 2.5.1.9 | 1181760.3.1493_8.peg | -
RBFSb: riboflavin synthase | 2 6,7-Dimethyl-8-(1-D-ribityl)lumazine -> 4-(1-D-Ribitylamino)-5-aminouracil + Riboflavin | cytosol | 2.5.1.9 | 1181760.3.2930_10.peg | -
RBF5PT: CTP:riboflavin 5-phosphotransferase | CTP + Riboflavin <-> CDP + FMN + H+ | cytosol | - | WP_001296434.1 | -
ACP1_FMN_: Acid Phosphatase (FMN) | FMN + H2O -> phosphate + Riboflavin | cytosol | 3.1.3.2 | WP_000114254.1 | -
RBFK: Riboflavin Kinase | ATP + Riboflavin -> ADP + FMN + H+ | cytosol | 2.7.1.26 | 1181760.3.1032_19_17.peg | -
FMNAT: FMN Adenylyltransferase | ATP + FMN + H+ -> FAD + Diphosphate | cytosol | 2.7.7.2 | 1181760.3.1032_19_17.peg | -
FMNRx: FMN reductase | FMN + H+ + NADH -> Reduced FMN + NAD+ | cytosol | 1.5.1.29 | WP_001179443.1 or A173_RS15480 | -
DHPPDA2: diaminohydroxyphosphoribosylaminopryrimidine deaminase (25drapp) | 2,5-Diamino-6-(ribosylamino)-4-(3H)-pyrimidinone 5-phosphate + H2O + H+ -> 5-Amino-6-(5-phosphoribosylamino)uracil + Ammonium | cytosol | 3.5.4.26 | 1181760.3.1492_2_5.peg | -
APRAUR: 5-amino-6-(5-phosphoribosylamino)uracil reductase | 5-Amino-6-(5-phosphoribosylamino)uracil + H+ + NADPH -> 5-Amino-6-(5-phosphoribitylamino)uracil + NADP+ | cytosol | 1.1.1.193 | 1181760.3.1492_2_5.peg | -
PMDPHT: pyrimidine phosphatase | 5-Amino-6-(5-phosphoribitylamino)uracil + H2O -> 4-(1-D-Ribitylamino)-5-aminouracil + phosphate | cytosol | 3.1.3.- | WP_001298457.1 | -
FERO: Ferroxidase | 4 Fe2+ + 4 H+ + O2 -> 4 Fe3+ + 2 H2O | cytosol | 1.16.3.1 | A173_RS16080 | -
GTPCII: GTP cyclohydrolase II | GTP + 3 H2O -> 2,5-Diamino-6-hydroxy-4-(5-phosphoribosylamino)-pyrimidine + Formate + 2 H+ + Diphosphate | cytosol | 3.5.4.25 | 1181760.3.2525.peg | -
DHPPDA: diaminohydroxyphosphoribosylaminopyrimidine deaminase | 2,5-Diamino-6-hydroxy-4-(5-phosphoribosylamino)-pyrimidine + H2O + H+ -> 5-Amino-6-(5-phosphoribosylamino)uracil + Ammonium | cytosol | 3.5.4.26 | (A173_RS17745 and A173_RS17745) or (WP_000012245.1 or A173_RS04965) | -
GTPDPK: GTP diphosphokinase | ATP + GTP -> AMP + Guanosine 3-diphosphate 5-triphosphate + H+ | cytosol | 2.7.6.5 | A173_RS05480 or A173_RS00650 or WP_000226815.1 | -
NTD5_a: 5-Nucleotidase (dTMP) | H2O + NMN -> phosphate + N-Ribosylnicotinamide | cytosol | 3.1.3.35, 3.1.3.5, 3.1.3.89 | (A173_RS22915 or A173_RS22930 or A173_RS22925 or A173_RS17420) or A173_RS21950 | -

Genes: WP_000114254.1, 1181760.3.1492_2_5.peg, 1181760.3.4524_6.peg, A173_RS17745, WP_000012245.1, A173_RS04965, A173_RS16080, 1181760.3.1032_19_17.peg, WP_001179443.1, A173_RS15480, 1181760.3.2525.peg, A173_RS05480, A173_RS00650, WP_000226815.1, A173_RS22915, A173_RS22930, A173_RS22925, A173_RS17420, A173_RS21950, WP_001298457.1, WP_001296434.1, 1181760.3.1493_8.peg, 1181760.3.2930_10.peg